Generated by homology with MetaCyc database (JunGeng/Microbiota-D3): chorismate biosynthesis from 3-dehydroquinate
Organism: Eggerthella lenta DSM 2243
4 reactions and 4 genes.

- 3-dehydroquinate <-> 3-dehydroshikimate + H2O in the system. 3-dehydroquinate dehydratase (EC 4.2.1.10), encoded by aroQ [WP_009306668.1].
- ATP + shikimate <-> ADP + H+ + shikimate 3-phosphate in the system. shikimate kinase (EC 2.7.1.71), encoded by WP_009306670.1.
- phosphoenolpyruvate + shikimate 3-phosphate <-> 5-enolpyruvoyl-shikimate 3-phosphate + phosphate in the system. 5-enolpyruvoylshikimate-3-phosphate synthase;3-phosphoshikimate 1-carboxyvinyltransferase (EC 2.5.1.19), encoded by WP_015760530.1.
- 5-enolpyruvoyl-shikimate 3-phosphate -> chorismate + phosphate in the system. chorismate synthase (EC 4.2.3.5), encoded by aroC [WP_009306671.1].